Acacae.tcds.top4.gramPosN.cim8.manual (NoraBeier/cAAMsGEMs_of_SIHUMIx): Murein Biosynthesis
Organism: an organism or community that the file does not name
6 reactions and 4 genes.
The model file names no subsystems; reactions are grouped by the subsystem or pathway that their identifiers have in BiGG, VMH, KEGG or MetaCyc, so a group may be only a fragment of its pathway.

- H2O + Two linked disacharide pentapeptide and tetrapeptide murein units (uncrosslinked, middle of chain) → D-Alanine + Two linked disacharide tetrapeptide murein units (uncrosslinked, middle of chain) in the periplasm. Murein D,D-carboxypeptidase (murein5p4p) (periplasm) (EC 3.4.16.4), no gene assigned. MetaNetX MNXR143208.
- H2O + Two linked disacharide pentapeptide and tripeptide murein units (uncrosslinked, middle of chain) → D-Alanine + Two linked disacharide tetrapeptide and tripeptide murein units (uncrosslinked, middle of chain) in the periplasm. Murein D,D-carboxypeptidase (murein5p3p) (periplasm) (EC 3.4.16.4), no gene assigned. MetaNetX MNXR143209.
- 2 Undecaprenyl-diphospho-N-acetylmuramoyl-(N-acetylglucosamine)-L-ala-D-glu-meso-2,6-diaminopimeloyl-D-ala-D-ala [cytosol] → 2 H+ [cytosol] + Two linked disacharide pentapeptide murein units (uncrosslinked, middle of chain) [periplasm] + 2 Undecaprenyl diphosphate [cytosol]. Murein polymerizing transglycosylase, encoded by lcl_CP036345_1_prot_QMW70989_1_1312 or lcl_CP036345_1_prot_QMW73002_1_944. MetaNetX MNXR143249.
- Two linked disacharide pentapeptide murein units (uncrosslinked, middle of chain) → D-Alanine + Two disacharide linked murein units, pentapeptide crosslinked tetrapeptide (A2pm->D-ala) (middle of chain) in the periplasm. Murein crosslinking transpeptidase 1A:(A2pm->D-ala) (periplasm), encoded by lcl_CP036345_1_prot_QMW70958_1_1276 or lcl_CP036345_1_prot_QMW73024_1_1313. MetaNetX MNXR101426.
- H2O + Two disacharide linked murein units, pentapeptide crosslinked tetrapeptide (A2pm->D-ala) (middle of chain) → D-Alanine + Two disacharide linked murein units, tetrapeptide corsslinked tetrapeptide (A2pm->D-ala) (middle of chain) in the periplasm. Murein D,D-carboxypeptidase (murein5px4p) (periplasm) (EC 3.4.16.4), no gene assigned. MetaNetX MNXR143206.
- Two linked disacharide pentapeptide murein units (uncrosslinked, middle of chain) → D-Alanyl-D-alanine + Two disacharide linked murein units, pentapeptide corsslinked tripeptide (A2pm->A2pm) (middle of chain) in the periplasm. Murein crosslinking transpeptidase 1B:(A2pm->A2pm) (periplasm), encoded by lcl_CP036345_1_prot_QMW73024_1_1313. MetaNetX MNXR143204.

Genes: lcl_CP036345_1_prot_QMW70958_1_1276, lcl_CP036345_1_prot_QMW73024_1_1313, lcl_CP036345_1_prot_QMW70989_1_1312, lcl_CP036345_1_prot_QMW73002_1_944